One subsystem of filtered-Reactions.tbl (DriesClose/Validation-PaRMMoSaHN), a genome-scale metabolic model of an organism or community that the file does not name: 3 reactions and 4 genes.

- MTTL + O-Acetyl-L-homoserine -> H+ + L-Methionine + Acetate in the cytosol. O-acetyl-L-homoserine:methanethiol 3-amino-3-carboxypropyltransferase (EC 2.5.1.49), encoded by EABAIN_00305 or EABAIN_04230.
- O-Acetyl-L-homoserine + H2S -> Acetate + Homocysteine in the cytosol. O-acetyl-L-homoserine:hydrogen sulfide S-(3-amino-3-carboxypropyl)transferase (EC 2.5.1.49), encoded by EABAIN_00305 or EABAIN_04230.
- O-Acetyl-L-serine + H2S2O3 + trdrd -> H+ + Acetate + L-Cysteine + Sulfite + trdox in the cytosol. O3-acetyl-L-serine:thiosulfate 2-amino-2-carboxyethyltransferase (reducing, L-cysteine-forming) (EC 2.5.1.49), encoded by EABAIN_00305 or EABAIN_02550 or EABAIN_04230 or EABAIN_04235.

Subsystem: S-methyl-5-thio-alpha-D-ribose 1-phosphate degradation II